# Purine metabolism - Nocardioides sp. L-11A
KEGG pathway nocd00230
Organism: Nocardioides sp. L-11A (Prokaryotes > Bacteria > Actinomycetota > Nocardioides)
Derived from the reference map by orthology, which does not show that the pathway is active here.
Class: Metabolism > Nucleotide metabolism

[De novo purine biosynthesis, PRPP + glutamine => IMP (module M00048, complete in this genome)]
(1) 5-Phospho-alpha-D-ribose 1-diphosphate + L-Glutamine => 5-Phosphoribosylamine. 5-Phosphoribosylamine + Diphosphate + L-Glutamate <=> L-Glutamine + 5-Phospho-alpha-D-ribose 1-diphosphate + H2O (R01072, EC 2.4.2.14). Catalysed by amidophosphoribosyltransferase: purF (QJ852_04125).
(2) 5-Phosphoribosylamine => 5'-Phosphoribosylglycinamide. ATP + 5-Phosphoribosylamine + Glycine <=> ADP + Orthophosphate + 5'-Phosphoribosylglycinamide (R04144, EC 6.3.4.13). Catalysed by phosphoribosylamine---glycine ligase: purD (QJ852_03895).
(3) 5'-Phosphoribosylglycinamide => 5'-Phosphoribosyl-N-formylglycinamide. 10-Formyltetrahydrofolate + 5'-Phosphoribosylglycinamide <=> Tetrahydrofolate + 5'-Phosphoribosyl-N-formylglycinamide (R04325, EC 2.1.2.2). Catalysed by phosphoribosylglycinamide formyltransferase 1: purN (QJ852_20395).
(4) 5'-Phosphoribosyl-N-formylglycinamide => 2-(Formamido)-N1-(5'-phosphoribosyl)acetamidine. ATP + 5'-Phosphoribosyl-N-formylglycinamide + L-Glutamine + H2O <=> ADP + Orthophosphate + 2-(Formamido)-N1-(5'-phosphoribosyl)acetamidine + L-Glutamate (R04463, EC 6.3.5.3). Catalysed by phosphoribosylformylglycinamidine synthase subunit PurS: purS (QJ852_04050); phosphoribosylformylglycinamidine synthase subunit PurQ / glutaminase: purQ (QJ852_04055); phosphoribosylformylglycinamidine synthase subunit PurL: purL (QJ852_04085).
(5) 2-(Formamido)-N1-(5'-phosphoribosyl)acetamidine => Aminoimidazole ribotide. ATP + 2-(Formamido)-N1-(5'-phosphoribosyl)acetamidine <=> ADP + Orthophosphate + Aminoimidazole ribotide (R04208, EC 6.3.3.1). Catalysed by phosphoribosylformylglycinamidine cyclo-ligase: purM (QJ852_04130).
(6) Aminoimidazole ribotide => 5-Carboxyamino-1-(5-phospho-D-ribosyl)imidazole. ATP + Aminoimidazole ribotide + HCO3- <=> ADP + Orthophosphate + 5-Carboxyamino-1-(5-phospho-D-ribosyl)imidazole (R07404, EC 6.3.4.18). Catalysed by 5-(carboxyamino)imidazole ribonucleotide synthase: QJ852_08245.
(7) 5-Carboxyamino-1-(5-phospho-D-ribosyl)imidazole <=> 1-(5-Phospho-D-ribosyl)-5-amino-4-imidazolecarboxylate (R07405, EC 5.4.99.18). Catalysed by 5-(carboxyamino)imidazole ribonucleotide mutase: purE (QJ852_08250).
(8) 1-(5-Phospho-D-ribosyl)-5-amino-4-imidazolecarboxylate <=> 1-(5'-Phosphoribosyl)-5-amino-4-(N-succinocarboxamide)-imidazole. ATP + 1-(5-Phospho-D-ribosyl)-5-amino-4-imidazolecarboxylate + L-Aspartate <=> ADP + Orthophosphate + 1-(5'-Phosphoribosyl)-5-amino-4-(N-succinocarboxamide)-imidazole (R04591, EC 6.3.2.6). Catalysed by phosphoribosylaminoimidazole-succinocarboxamide synthase: QJ852_04035.
(9) 1-(5'-Phosphoribosyl)-5-amino-4-(N-succinocarboxamide)-imidazole <=> 1-(5'-Phosphoribosyl)-5-amino-4-imidazolecarboxamide. 1-(5'-Phosphoribosyl)-5-amino-4-(N-succinocarboxamide)-imidazole <=> Fumarate + 1-(5'-Phosphoribosyl)-5-amino-4-imidazolecarboxamide (R04559, EC 4.3.2.2). Catalysed by adenylosuccinate lyase: purB (QJ852_03925).
(10) 1-(5'-Phosphoribosyl)-5-amino-4-imidazolecarboxamide => 1-(5'-Phosphoribosyl)-5-formamido-4-imidazolecarboxamide. 10-Formyltetrahydrofolate + 1-(5'-Phosphoribosyl)-5-amino-4-imidazolecarboxamide <=> Tetrahydrofolate + 1-(5'-Phosphoribosyl)-5-formamido-4-imidazolecarboxamide (R04560, EC 2.1.2.3). Catalysed by phosphoribosylaminoimidazolecarboxamide formyltransferase / IMP cyclohydrolase: purH (QJ852_20390).
(11) 1-(5'-Phosphoribosyl)-5-formamido-4-imidazolecarboxamide <=> IMP. IMP + H2O <=> 1-(5'-Phosphoribosyl)-5-formamido-4-imidazolecarboxamide (R01127, EC 3.5.4.10). Catalysed by phosphoribosylaminoimidazolecarboxamide formyltransferase / IMP cyclohydrolase: purH.

[Adenine ribonucleotide degradation, AMP => Urate (module M00958, complete in this genome)]
(1) AMP => IMP. Reaction R00181. No gene is listed for this step.
(2) IMP => Inosine. IMP + H2O <=> Inosine + Orthophosphate (R01126, EC 3.1.3.5). Catalysed by 5'-nucleotidase: QJ852_12520.
(3) From the substrate of step 1: AMP => Adenosine. AMP + H2O <=> Adenosine + Orthophosphate (R00183, EC 3.1.3.5). Catalysed by 5'-nucleotidase: QJ852_12520.
(4) Adenosine => Inosine. Adenosine + H2O <=> Inosine + Ammonia (R01560, EC 3.5.4.4). Catalysed by adenosine deaminase: QJ852_07710, QJ852_23105; purine-nucleoside/S-methyl-5'-thioadenosine phosphorylase / adenosine deaminase: QJ852_16000.
(5) Inosine <=> Hypoxanthine. Inosine + Orthophosphate <=> Hypoxanthine + alpha-D-Ribose 1-phosphate (R01863, EC 2.4.2.1). Catalysed by purine-nucleoside phosphorylase: QJ852_07865; purine-nucleoside/S-methyl-5'-thioadenosine phosphorylase / adenosine deaminase: QJ852_16000; purine/pyrimidine-nucleoside phosphorylase: QJ852_05785.
(6) Hypoxanthine => Xanthine. Hypoxanthine + NAD+ + H2O <=> Xanthine + NADH + H+ (R01768, EC 1.17.1.4). Catalysed by xanthine dehydrogenase small subunit: QJ852_06590; xanthine dehydrogenase large subunit: xdhB (QJ852_06595).
(7) Xanthine => Urate. Xanthine + NAD+ + H2O <=> Urate + NADH + H+ (R02103, EC 1.17.1.4). Catalysed by xanthine dehydrogenase small subunit: QJ852_06590; xanthine dehydrogenase large subunit: xdhB.

[Guanine ribonucleotide biosynthesis, IMP => GDP,GTP (module M00050, complete in this genome)]
(1) IMP => Xanthosine 5'-phosphate. IMP + NAD+ + H2O <=> Xanthosine 5'-phosphate + NADH + H+ (R01130, EC 1.1.1.205). Catalysed by IMP dehydrogenase: QJ852_20660, guaB (QJ852_20675).
(2) Xanthosine 5'-phosphate => GMP. ATP + Xanthosine 5'-phosphate + Ammonia <=> AMP + Diphosphate + GMP (R01230, EC 6.3.5.2). Catalysed by GMP synthase (glutamine-hydrolysing): guaA (QJ852_20620). Alternatively: ATP + Xanthosine 5'-phosphate + L-Glutamine + H2O <=> AMP + Diphosphate + GMP + L-Glutamate (R01231, EC 6.3.5.2). Catalysed by GMP synthase (glutamine-hydrolysing): guaA.
(3) GMP <=> GDP. ATP + GMP <=> ADP + GDP (R00332, EC 2.7.4.8). Catalysed by guanylate kinase: gmk (QJ852_14620).
(4) GDP <=> GTP. ATP + GDP <=> ADP + GTP (R00330, EC 2.7.4.6). Catalysed by nucleoside-diphosphate kinase: ndk (QJ852_08680).

[Adenine ribonucleotide biosynthesis, IMP => ADP,ATP (module M00049, complete in this genome)]
(1) IMP => N6-(1,2-Dicarboxyethyl)-AMP. GTP + IMP + L-Aspartate <=> GDP + Orthophosphate + N6-(1,2-Dicarboxyethyl)-AMP (R01135, EC 6.3.4.4). Catalysed by adenylosuccinate synthase: QJ852_03885.
(2) N6-(1,2-Dicarboxyethyl)-AMP => AMP. N6-(1,2-Dicarboxyethyl)-AMP <=> Fumarate + AMP (R01083, EC 4.3.2.2). Catalysed by adenylosuccinate lyase: purB.
(3) AMP <=> ADP. ATP + AMP <=> 2 ADP (R00127, EC 2.7.4.3). Catalysed by adenylate kinase: QJ852_06255, QJ852_22050.
(4) ADP <=> ATP. ATP + NDP <=> ADP + Nucleoside triphosphate (R00331, EC 2.7.4.6). Catalysed by nucleoside-diphosphate kinase: ndk.

[Guanine ribonucleotide degradation, GMP => Urate (module M00959, complete in this genome)]
(1) GMP => Guanosine. GMP + H2O <=> Guanosine + Orthophosphate (R01227, EC 3.1.3.5). Catalysed by 5'-nucleotidase: QJ852_12520.
(2) Guanosine <=> Guanine. Guanosine + Orthophosphate <=> Guanine + alpha-D-Ribose 1-phosphate (R02147, EC 2.4.2.1). Catalysed by purine-nucleoside phosphorylase: QJ852_07865; purine-nucleoside/S-methyl-5'-thioadenosine phosphorylase / adenosine deaminase: QJ852_16000; purine/pyrimidine-nucleoside phosphorylase: QJ852_05785.
(3) Guanine => Xanthine. Guanine + H2O <=> Xanthine + Ammonia (R01676, EC 3.5.4.3). Catalysed by guanine deaminase: QJ852_06615.
(4) Xanthine => Urate. Reaction R02103 (QJ852_06590, xdhB), as in step 7 of module M00958.

[Deoxyribonucleotide biosynthesis, ADP/GDP/CDP/UDP => dATP/dGTP/dCTP/dUTP (module M00053, partly present)]
(1) ADP => dADP. dADP + Thioredoxin disulfide + H2O <=> Thioredoxin + ADP (R02017, EC 1.17.4.1). Catalysed by ribonucleoside-diphosphate reductase alpha chain: QJ852_05740.
(2) dADP <=> dATP. ATP + dADP <=> ADP + dATP (R01137, EC 2.7.4.6). Catalysed by nucleoside-diphosphate kinase: ndk.
(3) New starting compound: GDP => dGDP. dGDP + Thioredoxin disulfide + H2O <=> GDP + Thioredoxin (R02019, EC 1.17.4.1). Catalysed by ribonucleoside-diphosphate reductase alpha chain: QJ852_05740.
(4) dGDP <=> dGTP. ATP + dGDP <=> ADP + dGTP (R01857, EC 2.7.4.6). Catalysed by nucleoside-diphosphate kinase: ndk.
(5) New starting compound: CDP => dCDP. dCDP + Thioredoxin disulfide + H2O <=> Thioredoxin + CDP (R02024, EC 1.17.4.1). Catalysed by ribonucleoside-diphosphate reductase alpha chain: QJ852_05740.
(6) dCDP => dCTP. ATP + dCDP <=> ADP + dCTP (R02326, EC 2.7.4.6). Catalysed by nucleoside-diphosphate kinase: ndk.
(7) New starting compound: UDP => dUDP. dUDP + Thioredoxin disulfide + H2O <=> Thioredoxin + UDP (R02018, EC 1.17.4.1). Catalysed by ribonucleoside-diphosphate reductase alpha chain: QJ852_05740.
(8) dUDP => dUTP. ATP + dUDP <=> ADP + dUTP (R02331, EC 2.7.4.6). Catalysed by nucleoside-diphosphate kinase: ndk.

[Further reactions]
* (S)-Allantoin <=> Allantoate. (S)-Allantoin + H2O <=> Allantoate (R02425, EC 3.5.2.5). Catalysed by allantoinase: QJ852_00230.
* D-Ribose 5-phosphate => 5-Phospho-alpha-D-ribose 1-diphosphate. ATP + D-Ribose 5-phosphate <=> AMP + 5-Phospho-alpha-D-ribose 1-diphosphate (R01049, EC 2.7.6.1). Catalysed by ribose-phosphate pyrophosphokinase: QJ852_21420.
* 1-(5'-Phosphoribosyl)-5-amino-4-imidazolecarboxamide <=> 5-Amino-4-imidazolecarboxyamide. 1-(5'-Phosphoribosyl)-5-amino-4-imidazolecarboxamide + Diphosphate <=> 5-Amino-4-imidazolecarboxyamide + 5-Phospho-alpha-D-ribose 1-diphosphate (R04378, EC 2.4.2.7). Catalysed by adenine phosphoribosyltransferase: QJ852_12975.
* Hypoxanthine => IMP. IMP + Diphosphate <=> Hypoxanthine + 5-Phospho-alpha-D-ribose 1-diphosphate (R01132, EC 2.4.2.8). Catalysed by hypoxanthine phosphoribosyltransferase: hpt (QJ852_24155).
* Adenine <=> Deoxyadenosine. Deoxyadenosine + Orthophosphate <=> Adenine + 2-Deoxy-D-ribose 1-phosphate (R02557, EC 2.4.2.1). Catalysed by purine-nucleoside phosphorylase: QJ852_07865.
* dAMP <=> dADP. ATP + dAMP <=> ADP + dADP (R01547, EC 2.7.4.3). Catalysed by adenylate kinase: QJ852_06255, QJ852_22050.
* dAMP <=> Deoxyadenosine. dAMP + H2O <=> Deoxyadenosine + Orthophosphate (R02088, EC 3.1.3.5). Catalysed by 5'-nucleotidase: QJ852_12520.
* Deoxyadenosine => Deoxyinosine. Deoxyadenosine + H2O <=> Deoxyinosine + Ammonia (R02556, EC 3.5.4.4). Catalysed by adenosine deaminase: QJ852_07710, QJ852_23105.
* Deoxyinosine <=> Hypoxanthine. Deoxyinosine + Orthophosphate <=> Hypoxanthine + 2-Deoxy-D-ribose 1-phosphate (R02748, EC 2.4.2.1). Catalysed by purine-nucleoside phosphorylase: QJ852_07865.
* AMP <=> Adenine. AMP + Diphosphate <=> Adenine + 5-Phospho-alpha-D-ribose 1-diphosphate (R00190, EC 2.4.2.7). Catalysed by adenine phosphoribosyltransferase: QJ852_12975.
* Adenosine <=> AMP. ATP + Adenosine <=> ADP + AMP (R00185, EC 2.7.1.20). Catalysed by adenosine kinase: QJ852_16470.
* Adenosine <=> Adenine. Adenosine + Orthophosphate <=> Adenine + alpha-D-Ribose 1-phosphate (R01561, EC 2.4.2.1). Catalysed by purine-nucleoside phosphorylase: QJ852_07865; purine-nucleoside/S-methyl-5'-thioadenosine phosphorylase / adenosine deaminase: QJ852_16000; purine/pyrimidine-nucleoside phosphorylase: QJ852_05785.
* Xanthine => Xanthosine 5'-phosphate. Xanthosine 5'-phosphate + Diphosphate <=> Xanthine + 5-Phospho-alpha-D-ribose 1-diphosphate (R02142, EC 2.4.2.8). Catalysed by hypoxanthine phosphoribosyltransferase: hpt.
* Xanthosine 5'-phosphate => Xanthosine. Xanthosine 5'-phosphate + H2O <=> Xanthosine + Orthophosphate (R02719, EC 3.1.3.5). Catalysed by 5'-nucleotidase: QJ852_12520.
* Xanthosine <=> Xanthine. Xanthosine + Orthophosphate <=> Xanthine + alpha-D-Ribose 1-phosphate (R02297, EC 2.4.2.1). Catalysed by purine-nucleoside phosphorylase: QJ852_07865; purine/pyrimidine-nucleoside phosphorylase: QJ852_05785.
* Carbamoyl phosphate => HCO3- + Ammonia. ATP + Ammonia + HCO3- <=> ADP + Carbamoyl phosphate + H2O (R00150, EC 2.7.2.2). Catalysed by carbamate kinase: arcC (QJ852_07280), QJ852_18295.
* ADP => P1,P4-Bis(5'-adenosyl)tetraphosphate. ADP + ATP <=> Orthophosphate + P1,P4-Bis(5'-adenosyl)tetraphosphate (R00126, EC 2.7.7.53). Catalysed by ATP adenylyltransferase: QJ852_12895.
* ATP => 3',5'-Cyclic AMP. ATP <=> 3',5'-Cyclic AMP + Diphosphate (R00089, EC 4.6.1.1). Catalysed by adenylate cyclase: QJ852_08235, QJ852_25160.
* Guanine => GMP. GMP + Diphosphate <=> Guanine + 5-Phospho-alpha-D-ribose 1-diphosphate (R01229, EC 2.4.2.8). Catalysed by hypoxanthine phosphoribosyltransferase: hpt.
* dGTP => dGMP. dGTP + H2O <=> dGMP + Diphosphate (R01855, EC 3.6.1.-). Catalysed by XTP/dITP diphosphohydrolase: rdgB (QJ852_19700).
* dGMP <=> Deoxyguanosine. dGMP + H2O <=> Deoxyguanosine + Orthophosphate (R01968, EC 3.1.3.5). Catalysed by 5'-nucleotidase: QJ852_12520.
* dGMP <=> dGDP. ATP + dGMP <=> ADP + dGDP (R02090, EC 2.7.4.8). Catalysed by guanylate kinase: gmk.
* N6-Succino-2-amino-2'-deoxyadenylate => dZMP. N6-Succino-2-amino-2'-deoxyadenylate <=> dZMP + Fumarate (R12851, EC 4.3.2.2). Catalysed by adenylosuccinate lyase: purB.
* dZMP => dZDP. dZMP + ATP <=> dZDP + ADP (R12852, EC 2.7.4.8). Catalysed by guanylate kinase: gmk.
* dZDP => dZTP. dZDP + ATP <=> dZTP + ADP (R12853, EC 2.7.4.6). Catalysed by nucleoside-diphosphate kinase: ndk.
* Deoxyguanosine <=> Guanine. Deoxyguanosine + Orthophosphate <=> Guanine + 2-Deoxy-D-ribose 1-phosphate (R01969, EC 2.4.2.1). Catalysed by purine-nucleoside phosphorylase: QJ852_07865.
* dGTP => Deoxyguanosine. dGTP + H2O <=> Deoxyguanosine + Triphosphate (R01856, EC 3.1.5.1). Catalysed by dGTPase: QJ852_11110.
* GTP => Guanosine 3'-diphosphate 5'-triphosphate. ATP + GTP <=> AMP + Guanosine 3'-diphosphate 5'-triphosphate (R00429, EC 2.7.6.5). Catalysed by GTP diphosphokinase / guanosine-3',5'-bis(diphosphate) 3'-diphosphatase: QJ852_12980; GTP pyrophosphokinase: QJ852_02050.
* Guanosine 3'-diphosphate 5'-triphosphate <=> Guanosine 3',5'-bis(diphosphate). Guanosine 3'-diphosphate 5'-triphosphate + H2O <=> Guanosine 3',5'-bis(diphosphate) + Orthophosphate (R03409, EC 3.6.1.11, 3.6.1.40). Catalysed by exopolyphosphatase / guanosine-5'-triphosphate,3'-diphosphate pyrophosphatase: QJ852_18960, QJ852_23950.
* Guanosine 3',5'-bis(diphosphate) <=> GDP. Guanosine 3',5'-bis(diphosphate) + H2O <=> GDP + Diphosphate (R00336, EC 3.1.7.2). Catalysed by GTP diphosphokinase / guanosine-3',5'-bis(diphosphate) 3'-diphosphatase: QJ852_12980.
* GTP => 3',5'-Cyclic GMP. GTP <=> 3',5'-Cyclic GMP + Diphosphate (R00434, EC 4.6.1.1). Catalysed by adenylate cyclase: QJ852_08235, QJ852_25160.
* IDP <=> ITP. ATP + IDP <=> ADP + ITP (R00722, EC 2.7.4.6). Catalysed by nucleoside-diphosphate kinase: ndk.
* ITP => IMP. ITP + H2O <=> IMP + Diphosphate (R00720, EC 3.6.1.66). Catalysed by XTP/dITP diphosphohydrolase: rdgB.
* XTP => Xanthosine 5'-phosphate. XTP + H2O <=> Xanthosine 5'-phosphate + Diphosphate (R02720, EC 3.6.1.66). Catalysed by XTP/dITP diphosphohydrolase: rdgB.
* dIDP <=> dITP. ATP + dIDP <=> ADP + dITP (R03530, EC 2.7.4.6). Catalysed by nucleoside-diphosphate kinase: ndk.
* dITP => 2'-Deoxyinosine 5'-phosphate. dITP + H2O <=> 2'-Deoxyinosine 5'-phosphate + Diphosphate (R03531, EC 3.6.1.66). Catalysed by XTP/dITP diphosphohydrolase: rdgB.
* Sulfate => Adenylyl sulfate. ATP + Sulfate <=> Diphosphate + Adenylyl sulfate (R00529, EC 2.7.7.4). Catalysed by sulfate adenylyltransferase subunit 1: QJ852_04690; sulfate adenylyltransferase subunit 2: cysD (QJ852_04695).
* Adenylyl sulfate => P1,P4-Bis(5'-adenosyl)tetraphosphate. Adenylyl sulfate + ATP <=> Sulfate + P1,P4-Bis(5'-adenosyl)tetraphosphate (R01618, EC 2.7.7.53). Catalysed by ATP adenylyltransferase: QJ852_12895.

[Modules complete in this genome]
* De novo purine biosynthesis, PRPP + glutamine => IMP (M00048)
* Adenine ribonucleotide biosynthesis, IMP => ADP,ATP (M00049)
* Guanine ribonucleotide biosynthesis, IMP => GDP,GTP (M00050)
* PRPP biosynthesis, ribose-5P => PRPP (M00005)
* Guanine ribonucleotide degradation, GMP => Urate (M00959)
* Adenine ribonucleotide degradation, AMP => Urate (M00958)
